GCF_020709235.1 (pascalaldo/bigg_models_data): Amino Acid Metabolism
Organism: an organism or community that the file does not name
27 reactions and 6 genes.
The model file names no subsystems; reactions are grouped by the subsystem or pathway that their identifiers have in BiGG, VMH, KEGG or MetaCyc, so a group may be only a fragment of its pathway.

- Gly asn L + H2O <-> L-Asparagine + Glycine in the cytosol. Aminopeptidase, encoded by CLOINNGCF_020709235_10890.
- Gly asp L + H2O <-> L-Aspartate + Glycine in the cytosol. Aminopeptidase, encoded by CLOINNGCF_020709235_10890.
- Ala L asp L + H2O <-> L-Alanine + L-Aspartate in the cytosol. Aminopeptidase, encoded by CLOINNGCF_020709235_10890.
- L-Alanine + H2O + NAD+ -> H+ + NADH + Ammonium + Pyruvate in the cytosol. L-alanine dehydrogenase (EC 1.4.1.1), encoded by CLOINNGCF_020709235_07900. Rhea 18405, 18406; KEGG R00396; MetaNetX MNXR95687.
- Ala-Gln + H2O <-> L-Alanine + L-Glutamine in the cytosol. Aminopeptidase, encoded by CLOINNGCF_020709235_10890.
- H2O + H+ + Met L ala L C8H16N2O3S <-> L-Alanine + L-Methionine in the cytosol. Aminopeptidase, encoded by CLOINNGCF_020709235_10890.
- Ala-L-Thr-L + H2O <-> L-Alanine + L-Threonine in the cytosol. Aminopeptidase, encoded by CLOINNGCF_020709235_10890.
- L-alanylglycine + H2O <-> L-Alanine + Glycine in the cytosol. Aminopeptidase, encoded by CLOINNGCF_020709235_10890.
- Ala L glu L + H2O <-> L-Alanine + L-Glutamate in the cytosol. Aminopeptidase, encoded by CLOINNGCF_020709235_10890.
- Ala-Leu + H2O <-> L-Alanine + L-Leucine in the cytosol. Aminopeptidase, encoded by CLOINNGCF_020709235_10890.
- Ala-His + H2O <-> L-Alanine + L-Histidine in the cytosol. Aminopeptidase, encoded by CLOINNGCF_020709235_10890.
- Gly-Leu + H2O <-> Glycine + L-Leucine + H+ in the cytosol. Gly-Leu aminopeptidase, encoded by CLOINNGCF_020709235_10890.
- Gly-Gln + H2O <-> L-Glutamine + Glycine in the cytosol. Aminopeptidase, encoded by CLOINNGCF_020709235_10890.
- 2 ATP + L-Glutamine + H2O + Bicarbonate -> 2 ADP + Carbamoyl phosphate + L-Glutamate + 2 H+ + Phosphate in the cytosol. Carbamoyl-phosphate synthase (glutamine-hydrolysing), encoded by CLOINNGCF_020709235_17345 and CLOINNGCF_020709235_17350.
- Gly glu L + H2O <-> L-Glutamate + Glycine in the cytosol. Aminopeptidase, encoded by CLOINNGCF_020709235_10890.
- N2-Acetyl-L-ornithine + L-Glutamate <-> N-Acetyl-L-glutamate + Ornithine in the cytosol. Ornithine transacetylase (EC 2.3.1.35), encoded by CLOINNGCF_020709235_17665. Rhea 15349, 15350; KEGG R02282; MetaNetX MNXR102221.
- Gly-Met + H2O <-> Glycine + L-Methionine in the cytosol. Aminopeptidase, encoded by CLOINNGCF_020709235_10890.
- Gly-Cys + H2O <-> L-Cysteine + Glycine + H+ in the cytosol. Gly-Cys aminopeptidase, encoded by CLOINNGCF_020709235_10890.
- Gly-Phe + H2O <-> Glycine + L-Phenylalanine + H+ in the cytosol. Gly-Phe aminopeptidase, encoded by CLOINNGCF_020709235_10890.
- Gly-Tyr + H2O <-> Glycine + L-Tyrosine + H+ in the cytosol. Gly-Try aminopeptidase, encoded by CLOINNGCF_020709235_10890.
- H2O + L-Threonine O-3-phosphate <-> Phosphate + L-Threonine in the cytosol. Phospho-threonine phosphatase, encoded by CLOINNGCF_020709235_08315.
- L-Arogenate + Oxaloacetate <-> L-Aspartate + Prephenate + H+ in the cytosol. L-Aspartate 2-oxoglutarate aminotransferase, no gene assigned.
- Gly pro L C7H12N2O3 + H2O -> Glycine + H+ + L-Proline in the cytosol. Aminopeptidase, encoded by CLOINNGCF_020709235_10890.
- H2O + Proline-histidine-glutamine tripeptide -> L-Glutamate + L-Histidine + L-Proline in the cytosol. Aminopeptidase, encoded by CLOINNGCF_020709235_10890.
- H2O + Lysine-glutamine-glycine tripeptide -> L-Glutamate + Glycine + L-Lysine in the cytosol. Aminopeptidase, encoded by CLOINNGCF_020709235_10890.
- Glycine-glycine-glutamine tripeptide + H2O -> L-Glutamine + 2 Glycine in the cytosol. Aminopeptidase, encoded by CLOINNGCF_020709235_10890.
- H2O + Serine-glutamine-glycine tripeptide -> L-Glutamate + Glycine + L-Serine in the cytosol. Aminopeptidase, encoded by CLOINNGCF_020709235_10890.